Transport in an organism or community that the file does not name
Subsystem of GintestinalisAssemblageBGS_B (maureencarey/paradigm), a genome-scale metabolic model of an organism or community that the file does not name. It holds 67 reactions and 18 genes.
The model file names no subsystems; reactions are grouped by the subsystem or pathway that their identifiers have in BiGG, VMH, KEGG or MetaCyc, so a group may be only a fragment of its pathway.

1. Inositol transport in via proton symport (INSTt2)
   H+ [extracellular] + Myo-Inositol [extracellular] => H+ [cytoplasm] + Myo-Inositol [cytoplasm]
   Genes: GSB_150551-t26_1-p1

2. L-carnitine transport via ABC system (CRNabc)
   ATP [cytoplasm] + L-Carnitine [extracellular] + H2O [cytoplasm] => ADP [cytoplasm] + L-Carnitine [cytoplasm] + H+ [cytoplasm] + Phosphate [cytoplasm]
   Genes: GSB_8227-t26_1-p1

3. D-fructose transport via PEP:Pyr PTS (FRUpts)
   D-Fructose [extracellular] + Phosphoenolpyruvate [cytoplasm] => D-Fructose 1-phosphate [cytoplasm] + Pyruvate [cytoplasm]
   Genes: GSB_9909-t26_1-p1

4. Molybdate transport via ABC system (MOBDabc), EC 3.6.3.29
   ATP [cytoplasm] + H2O [cytoplasm] + Molybdate [extracellular] => ADP [cytoplasm] + H+ [cytoplasm] + Molybdate [cytoplasm] + Phosphate [cytoplasm]
   Genes: GSB_42048-t26_1-p1

5. Sulfate transport via ABC system (SULabc), EC 3.6.3.25
   ATP [cytoplasm] + H2O [cytoplasm] + Sulfate [extracellular] => ADP [cytoplasm] + H+ [cytoplasm] + Phosphate [cytoplasm] + Sulfate [cytoplasm]
   Genes: GSB_150741-t26_1-p1 or GSB_42048-t26_1-p1

6. Thiosulfate transport via ABC system (TSULabc), EC 3.6.3.25
   ATP [cytoplasm] + H2O [cytoplasm] + Thiosulfate [extracellular] => ADP [cytoplasm] + H+ [cytoplasm] + Phosphate [cytoplasm] + Thiosulfate [cytoplasm]
   Genes: GSB_150741-t26_1-p1 or GSB_42048-t26_1-p1

7. D-methionine transport via ABC system (METDabc)
   ATP [cytoplasm] + H2O [cytoplasm] + D-Methionine [extracellular] => ADP [cytoplasm] + H+ [cytoplasm] + D-Methionine [cytoplasm] + Phosphate [cytoplasm]
   Genes: GSB_16592-t26_1-p1

8. Proline betaine transport in via ABC system (PROLBabc), EC 3.6.3.32
   ATP [cytoplasm] + H2O [cytoplasm] + Proline betaine [extracellular] => ADP [cytoplasm] + H+ [cytoplasm] + Phosphate [cytoplasm] + Proline betaine [cytoplasm]
   Genes: GSB_17165-t26_1-p1

9. Phosphate transport via ABC system (PIabc), EC 3.6.3.27
   ATP [cytoplasm] + H2O [cytoplasm] + Phosphate [extracellular] => ADP [cytoplasm] + H+ [cytoplasm] + 2 Phosphate [cytoplasm]
   Genes: GSB_8227-t26_1-p1

10. Spermidine transport via ABC system (SPMDabc), EC 3.6.3.31
   ATP [cytoplasm] + H2O [cytoplasm] + Spermidine [extracellular] => ADP [cytoplasm] + H+ [cytoplasm] + Phosphate [cytoplasm] + Spermidine [cytoplasm]
   Genes: GSB_16605-t26_1-p1 or GSB_42048-t26_1-p1

11. Iron (III) transport via ABC system (FE3abc), EC 3.6.3.30
   ATP [cytoplasm] + Iron (Fe3+) [extracellular] + H2O [cytoplasm] => ADP [cytoplasm] + Iron (Fe3+) [cytoplasm] + H+ [cytoplasm] + Phosphate [cytoplasm]
   Genes: GSB_152851-t26_1-p1 or GSB_7662-t26_1-p1

12. Putrescine transport via ABC system (PTRCabc), EC 3.6.3.31
   ATP [cytoplasm] + H2O [cytoplasm] + Putrescine [extracellular] => ADP [cytoplasm] + H+ [cytoplasm] + Phosphate [cytoplasm] + Putrescine [cytoplasm]
   Genes: GSB_16605-t26_1-p1

13. Na+/K+ Exchanging ATPase (NaKt_1), EC 3.6.3.9
   ATP [cytoplasm] + H2O [cytoplasm] + Potassium [extracellular] + Sodium [cytoplasm] => ADP [cytoplasm] + H+ [cytoplasm] + Potassium [cytoplasm] + Sodium [extracellular] + Phosphate [cytoplasm]
   Genes: GSB_96670-t26_1-p1

14. Inositol transport in via ABC transport (INSTabc)
   ATP [cytoplasm] + H2O [cytoplasm] + Myo-Inositol [extracellular] => ADP [cytoplasm] + H+ [cytoplasm] + Myo-Inositol [cytoplasm] + Phosphate [cytoplasm]
   Genes: GSB_7662-t26_1-p1

15. Arsenobetaine transport in via ABC system (ARSENBabc)
   ARSENOBETAINE C5H11AsO2 [extracellular] + ATP [cytoplasm] + H2O [cytoplasm] => ADP [cytoplasm] + ARSENOBETAINE C5H11AsO2 [cytoplasm] + H+ [cytoplasm] + Phosphate [cytoplasm]
   Genes: GSB_17165-t26_1-p1

16. Calcium efflux  via ABC system (CA2abc1), EC 3.6.3.8
   ATP [cytoplasm] + Calcium [cytoplasm] + H2O [cytoplasm] => ADP [cytoplasm] + Calcium [extracellular] + H+ [cytoplasm] + Phosphate [cytoplasm]
   Genes: GSB_32658-t26_1-p1

17. Ferrichrome transport via ABC system (FERRICHabc)
   ATP [cytoplasm] + Ferrichrome C24H38FeN9O11 [extracellular] + H2O [cytoplasm] => ADP [cytoplasm] + Ferrichrome C24H38FeN9O11 [cytoplasm] + H+ [cytoplasm] + Phosphate [cytoplasm]
   Genes: GSB_16605-t26_1-p1 or GSB_9741-t26_1-p1

18. Choline transport via ABC system (CHLabc)
   ATP [cytoplasm] + Choline [extracellular] + H2O [cytoplasm] => ADP [cytoplasm] + Choline [cytoplasm] + H+ [cytoplasm] + Phosphate [cytoplasm]
   Genes: GSB_8227-t26_1-p1

19. Cobalt transport via ABC system (COabc)
   ATP [cytoplasm] + Co2+ [extracellular] + H2O [cytoplasm] => ADP [cytoplasm] + Co2+ [cytoplasm] + H+ [cytoplasm] + Phosphate [cytoplasm]
   Genes: GSB_9741-t26_1-p1

20. L-proline transport via ABC system (PROabc)
   ATP [cytoplasm] + H2O [cytoplasm] + L-Proline [extracellular] => ADP [cytoplasm] + H+ [cytoplasm] + Phosphate [cytoplasm] + L-Proline [cytoplasm]
   Genes: GSB_8227-t26_1-p1 or GSB_87446-t26_1-p1

21. L-glutamine transport via ABC system (GLNabc), EC 3.6.3.21
   ATP [cytoplasm] + L-Glutamine [extracellular] + H2O [cytoplasm] => ADP [cytoplasm] + L-Glutamine [cytoplasm] + H+ [cytoplasm] + Phosphate [cytoplasm]
   Genes: GSB_87446-t26_1-p1

22. Taurine transport via ABC system (TAURabc), EC 3.6.3.36
   ATP [cytoplasm] + H2O [cytoplasm] + Taurine C2H7NO3S [extracellular] => ADP [cytoplasm] + H+ [cytoplasm] + Phosphate [cytoplasm] + Taurine C2H7NO3S [cytoplasm]
   Genes: GSB_152851-t26_1-p1

23. Ferroxamine transport via ABC system (FERXAabc)
   ATP [cytoplasm] + Ferroxamine C25H46FeN6O8 [extracellular] + H2O [cytoplasm] => ADP [cytoplasm] + Ferroxamine C25H46FeN6O8 [cytoplasm] + H+ [cytoplasm] + Phosphate [cytoplasm]
   Genes: GSB_9741-t26_1-p1

24. Iron (II) transport via ABC system (FE2abc)
   ATP [cytoplasm] + Fe2+ [extracellular] + H2O [cytoplasm] => ADP [cytoplasm] + Fe2+ [cytoplasm] + H+ [cytoplasm] + Phosphate [cytoplasm]
   Genes: GSB_16200-t26_1-p1

25. Glycine betaine transport via ABC system (GLYBabc)
   ATP [cytoplasm] + Glycine betaine [extracellular] + H2O [cytoplasm] => ADP [cytoplasm] + Glycine betaine [cytoplasm] + H+ [cytoplasm] + Phosphate [cytoplasm]
   Genes: GSB_17165-t26_1-p1 or GSB_8227-t26_1-p1 or GSB_87446-t26_1-p1

26. L-methionine transport via ABC system (METabc)
   ATP [cytoplasm] + H2O [cytoplasm] + L-Methionine [extracellular] => ADP [cytoplasm] + H+ [cytoplasm] + L-Methionine [cytoplasm] + Phosphate [cytoplasm]
   Genes: GSB_16592-t26_1-p1

27. Magnesium transport via ABC system (MG2abc), EC 3.6.3.2
   ATP [cytoplasm] + H2O [cytoplasm] + Magnesium [extracellular] => ADP [cytoplasm] + H+ [cytoplasm] + Magnesium [cytoplasm] + Phosphate [cytoplasm]
   Genes: GSB_32658-t26_1-p1

28. Nickel transport via ABC system (NIabc), EC 3.6.3.24
   ATP [cytoplasm] + H2O [cytoplasm] + Nickel [extracellular] => ADP [cytoplasm] + H+ [cytoplasm] + Nickel [cytoplasm] + Phosphate [cytoplasm]
   Genes: GSB_16592-t26_1-p1

29. H+-exporting ATPase (ATPS1), EC 3.6.3.6
   ATP [cytoplasm] + H2O [cytoplasm] + H+ [cytoplasm] => ADP [cytoplasm] + 2 H+ [extracellular] + Phosphate [cytoplasm]
   Genes: GSB_12216-t26_1-p1

30. Cadmium transport out via ABC system (CD2abc1), EC 3.6.3.46, 3.6.3.3
   ATP [cytoplasm] + Cadmium [cytoplasm] + H2O [cytoplasm] => ADP [cytoplasm] + Cadmium [extracellular] + H+ [cytoplasm] + Phosphate [cytoplasm]
   Genes: GSB_16958-t26_1-p1 or GSB_96670-t26_1-p1

31. Zinc transport via ABC system (ZNabc), EC 3.6.3.5
   ATP [cytoplasm] + H2O [cytoplasm] + Zinc [extracellular] => ADP [cytoplasm] + H+ [cytoplasm] + Phosphate [cytoplasm] + Zinc [cytoplasm]

32. Maltotriose transport via ABC system (MALTTRabc), EC 3.6.3
   ATP [cytoplasm] + H2O [cytoplasm] + Maltotriose [extracellular] => ADP [cytoplasm] + H+ [cytoplasm] + Maltotriose [cytoplasm] + Phosphate [cytoplasm]

33. L-isoleucine transport via ABC system (ILEabc)
   ATP [cytoplasm] + H2O [cytoplasm] + L-Isoleucine [extracellular] => ADP [cytoplasm] + H+ [cytoplasm] + L-Isoleucine [cytoplasm] + Phosphate [cytoplasm]

34. Sodium proton antiporter (H:NA is 2) (NAt3_2)
   2 H+ [extracellular] + Sodium [cytoplasm] => 2 H+ [cytoplasm] + Sodium [extracellular]

35. Mannitol transport via PEP:Pyr PTS (MNLpts)
   D-Mannitol [extracellular] + Phosphoenolpyruvate [cytoplasm] => D-Mannitol 1-phosphate [cytoplasm] + Pyruvate [cytoplasm]

36. Crotonobetaine transport in via ABC system (CTBTabc)
   ATP [cytoplasm] + Crotonobetaine [extracellular] + H2O [cytoplasm] => ADP [cytoplasm] + Crotonobetaine [cytoplasm] + H+ [cytoplasm] + Phosphate [cytoplasm]

37. Bicarbonate transport via ABC (HCO3abc)
   ATP [cytoplasm] + H2O [cytoplasm] + Bicarbonate [extracellular] => ADP [cytoplasm] + H+ [cytoplasm] + Bicarbonate [cytoplasm] + Phosphate [cytoplasm]

38. Manganese transport in via proton symport (MNt2)
   H+ [extracellular] + Manganese [extracellular] => H+ [cytoplasm] + Manganese [cytoplasm]

39. L-histidine transport via ABC system (HISabc), EC 3.6.3.21
   ATP [cytoplasm] + H2O [cytoplasm] + L-Histidine [extracellular] => ADP [cytoplasm] + H+ [cytoplasm] + L-Histidine [cytoplasm] + Phosphate [cytoplasm]

40. L-leucine transport via ABC system (LEUabc)
   ATP [cytoplasm] + H2O [cytoplasm] + L-Leucine [extracellular] => ADP [cytoplasm] + H+ [cytoplasm] + L-Leucine [cytoplasm] + Phosphate [cytoplasm]

41. Trehalose transport via PEP:Pyr PTS (TREpts), EC 2.7.1.69
   Phosphoenolpyruvate [cytoplasm] + Trehalose [extracellular] => Pyruvate [cytoplasm] + Alpha,alpha'-Trehalose 6-phosphate [cytoplasm]

42. D-mannose transport via PEP:Pyr PTS (MANpts)
   D-Mannose [extracellular] + Phosphoenolpyruvate [cytoplasm] => D-Mannose 6-phosphate [cytoplasm] + Pyruvate [cytoplasm]

43. Arbutin transport via PEPPyr PTS (ARBTpts)
   Arbutin [extracellular] + Phosphoenolpyruvate [cytoplasm] => Arbutin 6-phosphate [cytoplasm] + Pyruvate [cytoplasm]

44. D-glucose transport via PEP:Pyr PTS (GLCpts)
   D-Glucose [extracellular] + Phosphoenolpyruvate [cytoplasm] => D-Glucose 6-phosphate [cytoplasm] + Pyruvate [cytoplasm]

45. D-glucose transport via ABC system (GLCabc), EC 3.6.3.17
   ATP [cytoplasm] + D-Glucose [extracellular] + H2O [cytoplasm] => ADP [cytoplasm] + D-Glucose [cytoplasm] + H+ [cytoplasm] + Phosphate [cytoplasm]

46. N-Acetyl-D-glucosamine transport via PEP:Pyr PTS (ACGApts)
   N-Acetyl-D-glucosamine [extracellular] + Phosphoenolpyruvate [cytoplasm] => N-Acetyl-D-glucosamine 6-phosphate [cytoplasm] + Pyruvate [cytoplasm]

47. Maltose transport via ABC system (MALTabc), EC 3.6.3.19
   ATP [cytoplasm] + H2O [cytoplasm] + Maltose [extracellular] => ADP [cytoplasm] + H+ [cytoplasm] + Maltose [cytoplasm] + Phosphate [cytoplasm]

48. L-cysteine transport via ABC system (CYSabc), EC 3.6.3.21
   ATP [cytoplasm] + L-Cysteine [extracellular] + H2O [cytoplasm] => ADP [cytoplasm] + L-Cysteine [cytoplasm] + H+ [cytoplasm] + Phosphate [cytoplasm]

49. Sucrose transport via PEP:Pyr PTS (SUCpts)
   Phosphoenolpyruvate [cytoplasm] + Sucrose [extracellular] => Pyruvate [cytoplasm] + Sucrose 6-phosphate [cytoplasm]

50. D-glucosamine transport via PEP:Pyr PTS (GAMpts)
   D-Glucosamine [extracellular] + Phosphoenolpyruvate [cytoplasm] => D-Glucosamine 6-phosphate [cytoplasm] + Pyruvate [cytoplasm]

51. Hexadecanoate transport via proton symport (HDCAt2)
   H+ [extracellular] + Hexadecanoate (n-C16:0) [extracellular] => H+ [cytoplasm] + Hexadecanoate (n-C16:0) [cytoplasm]

52. Choline sulfate transport in via ABC system (CHOLSabc_1)
   ATP [cytoplasm] + Choline sulfate [extracellular] + H2O [cytoplasm] => ADP [cytoplasm] + Choline sulfate [cytoplasm] + H+ [cytoplasm] + Phosphate [cytoplasm]

53. ATP synthase three protons for one ATP (ATPS3r)
   ADP [cytoplasm] + 3 H+ [extracellular] + Phosphate [cytoplasm] => ATP [cytoplasm] + H2O [cytoplasm] + 2 H+ [cytoplasm]

54. Manganese transport via ABC system (MNabc), EC 3.6.3.35
   ATP [cytoplasm] + H2O [cytoplasm] + Manganese [extracellular] => ADP [cytoplasm] + H+ [cytoplasm] + Manganese [cytoplasm] + Phosphate [cytoplasm]

55. L-alanine transport via ABC system (ALAabc)
   L-Alanine [extracellular] + ATP [cytoplasm] + H2O [cytoplasm] => ADP [cytoplasm] + L-Alanine [cytoplasm] + H+ [cytoplasm] + Phosphate [cytoplasm]

56. Maltose transport via PEP:Pyr PTS (MALTpts)
   Maltose [extracellular] + Phosphoenolpyruvate [cytoplasm] => Maltose 6'-phosphate [cytoplasm] + Pyruvate [cytoplasm]

57. Galactitol transport via PEP:Pyr PTS (GALTpts)
   Galactitol [extracellular] + Phosphoenolpyruvate [cytoplasm] => Galactitol 1-phosphate [cytoplasm] + Pyruvate [cytoplasm]

58. Maltohexaose transport via ABC system (MALTHXabc)
   ATP [cytoplasm] + H2O [cytoplasm] + Maltohexaose [extracellular] => ADP [cytoplasm] + H+ [cytoplasm] + Maltohexaose [cytoplasm] + Phosphate [cytoplasm]

59. Heme transport via ABC system (HEMEti), EC 3.6.3.41
   ATP [cytoplasm] + H2O [cytoplasm] + Protoheme C34H30FeN4O4 [extracellular] => ADP [cytoplasm] + H+ [cytoplasm] + Protoheme C34H30FeN4O4 [cytoplasm] + Phosphate [cytoplasm]

60. L-valine transport via ABC system (VALabc)
   ATP [cytoplasm] + H2O [cytoplasm] + L-Valine [extracellular] => ADP [cytoplasm] + H+ [cytoplasm] + Phosphate [cytoplasm] + L-Valine [cytoplasm]

61. D-xylose transport in via proton symport (XYLt2)
   H+ [extracellular] + D-Xylose [extracellular] => H+ [cytoplasm] + D-Xylose [cytoplasm]

62. Chitobiose transport via PTS (CHITOBptsc)
   Chitobiose [extracellular] + Phosphoenolpyruvate [cytoplasm] => Chitobiose-6-phosphate [cytoplasm] + Pyruvate [cytoplasm]
   Genes: GSB_17132-t26_1-p1 or GSB_9909-t26_1-p1

63. Protein_t
   protein [cytosol] => protein [extracellular]

64. Acetoin transport via ABC system (ACTNabc)
   R Acetoin [extracellular] + ATP [cytoplasm] + H2O [cytoplasm] => R Acetoin [cytoplasm] + ADP [cytoplasm] + H+ [cytoplasm] + Phosphate [cytoplasm]
   Genes: GSB_152851-t26_1-p1 and GSB_9741-t26_1-p1

65. Acetoin efflux  via ABC system (ACTNabc1)
   R Acetoin [cytoplasm] + ATP [cytoplasm] + H2O [cytoplasm] => R Acetoin [extracellular] + ADP [cytoplasm] + H+ [cytoplasm] + Phosphate [cytoplasm]
   Genes: GSB_152851-t26_1-p1 and GSB_9741-t26_1-p1

66. Copper export via ATPase (Cut1), EC 3.6.3.4
   ATP [cytoplasm] + Copper [cytoplasm] + H2O [cytoplasm] => ADP [cytoplasm] + Copper [extracellular] + H+ [cytoplasm] + Phosphate [cytoplasm]

67. Copper transport via ABC system (Cuabc), EC 3.6.3.4
   ATP [cytoplasm] + Copper [extracellular] + H2O [cytoplasm] => ADP [cytoplasm] + Copper [cytoplasm] + H+ [cytoplasm] + Phosphate [cytoplasm]

Genes: GSB_150551-t26_1-p1, GSB_8227-t26_1-p1, GSB_9909-t26_1-p1, GSB_42048-t26_1-p1, GSB_150741-t26_1-p1, GSB_16592-t26_1-p1, GSB_152851-t26_1-p1, GSB_9741-t26_1-p1, GSB_17165-t26_1-p1, GSB_16605-t26_1-p1, GSB_7662-t26_1-p1, GSB_96670-t26_1-p1, GSB_32658-t26_1-p1, GSB_87446-t26_1-p1, GSB_16200-t26_1-p1, GSB_12216-t26_1-p1, GSB_16958-t26_1-p1, GSB_17132-t26_1-p1